A KEGG organism pathway
Organism: Actinoplanes sichuanensis (Prokaryotes > Bacteria > Actinomycetota > Actinoplanes) (part 1 of 10)
The steps and any description are KEGG's general ones. This genome's genes are matched to them by orthology.

## Reaction sequence 1 (genes listed for only part of it)
Step 1: Palmitoyl-CoA <=> trans-Hexadec-2-enoyl-CoA. Palmitoyl-CoA + FAD <=> trans-Hexadec-2-enoyl-CoA + FADH2 (R01279, EC 1.3.3.6, 1.3.8.7, 1.3.8.8). Catalysed by acyl-CoA oxidase: Q0Z83_063190; acyl-CoA dehydrogenase: Q0Z83_012600, Q0Z83_020360, Q0Z83_067600, Q0Z83_095970; long-chain-acyl-CoA dehydrogenase: Q0Z83_013750, Q0Z83_058050, Q0Z83_059010.
Step 2: trans-Hexadec-2-enoyl-CoA <=> (S)-3-Hydroxyhexadecanoyl-CoA. (S)-3-Hydroxyhexadecanoyl-CoA <=> trans-Hexadec-2-enoyl-CoA + H2O (R04738, EC 4.2.1.17). Catalysed by enoyl-CoA hydratase: Q0Z83_098420; 3-hydroxyacyl-CoA dehydrogenase / enoyl-CoA hydratase / 3-hydroxybutyryl-CoA epimerase: Q0Z83_109460.
Step 3: (S)-3-Hydroxyhexadecanoyl-CoA <=> 3-Oxopalmitoyl-CoA. (S)-3-Hydroxyhexadecanoyl-CoA + NAD+ <=> 3-Oxopalmitoyl-CoA + NADH + H+ (R04737, EC 1.1.1.35). Catalysed by 3-hydroxyacyl-CoA dehydrogenase / enoyl-CoA hydratase / 3-hydroxybutyryl-CoA epimerase: Q0Z83_109460.
Step 4: 3-Oxopalmitoyl-CoA <=> Tetradecanoyl-CoA + Acetyl-CoA. Tetradecanoyl-CoA + Acetyl-CoA <=> CoA + 3-Oxopalmitoyl-CoA (R03991, EC 2.3.1.16). Catalysed by acetyl-CoA acyltransferase: Q0Z83_101710.
Step 5: Tetradecanoyl-CoA <=> trans-Tetradec-2-enoyl-CoA. Tetradecanoyl-CoA + FAD <=> trans-Tetradec-2-enoyl-CoA + FADH2 (R03990, EC 1.3.3.6, 1.3.8.7, 1.3.8.8). Catalysed by acyl-CoA oxidase: Q0Z83_063190; acyl-CoA dehydrogenase: Q0Z83_012600, Q0Z83_020360, Q0Z83_067600, Q0Z83_095970; long-chain-acyl-CoA dehydrogenase: Q0Z83_013750, Q0Z83_058050, Q0Z83_059010.
Step 6: trans-Tetradec-2-enoyl-CoA <=> (S)-3-Hydroxytetradecanoyl-CoA. (S)-3-Hydroxytetradecanoyl-CoA <=> trans-Tetradec-2-enoyl-CoA + H2O (R04740, EC 4.2.1.17). Catalysed by enoyl-CoA hydratase: Q0Z83_098420; 3-hydroxyacyl-CoA dehydrogenase / enoyl-CoA hydratase / 3-hydroxybutyryl-CoA epimerase: Q0Z83_109460.
Step 7: (S)-3-Hydroxytetradecanoyl-CoA <=> 3-Oxotetradecanoyl-CoA. (S)-3-Hydroxytetradecanoyl-CoA + NAD+ <=> 3-Oxotetradecanoyl-CoA + NADH (R04739, EC 1.1.1.35). Catalysed by 3-hydroxyacyl-CoA dehydrogenase / enoyl-CoA hydratase / 3-hydroxybutyryl-CoA epimerase: Q0Z83_109460.
Step 8: 3-Oxotetradecanoyl-CoA <=> Lauroyl-CoA + Acetyl-CoA. Lauroyl-CoA + Acetyl-CoA <=> CoA + 3-Oxotetradecanoyl-CoA (R03858, EC 2.3.1.16). Catalysed by acetyl-CoA acyltransferase: Q0Z83_101710.
Step 9: Lauroyl-CoA <=> 2-trans-Dodecenoyl-CoA. Lauroyl-CoA + FAD <=> 2-trans-Dodecenoyl-CoA + FADH2 (R03857, EC 1.3.3.6, 1.3.8.7, 1.3.8.8). Catalysed by acyl-CoA oxidase: Q0Z83_063190; acyl-CoA dehydrogenase: Q0Z83_012600, Q0Z83_020360, Q0Z83_067600, Q0Z83_095970; long-chain-acyl-CoA dehydrogenase: Q0Z83_013750, Q0Z83_058050, Q0Z83_059010.
Step 10: 2-trans-Dodecenoyl-CoA <=> (S)-3-Hydroxydodecanoyl-CoA. (S)-3-Hydroxydodecanoyl-CoA <=> 2-trans-Dodecenoyl-CoA + H2O (R04170, EC 4.2.1.17). Catalysed by enoyl-CoA hydratase: Q0Z83_098420; 3-hydroxyacyl-CoA dehydrogenase / enoyl-CoA hydratase / 3-hydroxybutyryl-CoA epimerase: Q0Z83_109460.
Step 11: (S)-3-Hydroxydodecanoyl-CoA <=> 3-Oxododecanoyl-CoA. (S)-3-Hydroxydodecanoyl-CoA + NAD+ <=> 3-Oxododecanoyl-CoA + NADH + H+ (R04741, EC 1.1.1.35). Catalysed by 3-hydroxyacyl-CoA dehydrogenase / enoyl-CoA hydratase / 3-hydroxybutyryl-CoA epimerase: Q0Z83_109460.
Step 12: 3-Oxododecanoyl-CoA <=> Decanoyl-CoA + Acetyl-CoA. Decanoyl-CoA + Acetyl-CoA <=> CoA + 3-Oxododecanoyl-CoA (R04742, EC 2.3.1.16). Catalysed by acetyl-CoA acyltransferase: Q0Z83_101710.
Step 13: Decanoyl-CoA <=> trans-Dec-2-enoyl-CoA. Decanoyl-CoA + FAD <=> trans-Dec-2-enoyl-CoA + FADH2 (R04754, EC 1.3.3.6, 1.3.8.7, 1.3.8.8). Catalysed by acyl-CoA oxidase: Q0Z83_063190; acyl-CoA dehydrogenase: Q0Z83_012600, Q0Z83_020360, Q0Z83_067600, Q0Z83_095970; long-chain-acyl-CoA dehydrogenase: Q0Z83_013750, Q0Z83_058050, Q0Z83_059010.
Step 14: trans-Dec-2-enoyl-CoA <=> (S)-Hydroxydecanoyl-CoA. (S)-Hydroxydecanoyl-CoA <=> trans-Dec-2-enoyl-CoA + H2O (R04744, EC 4.2.1.17). Catalysed by enoyl-CoA hydratase: Q0Z83_098420; 3-hydroxyacyl-CoA dehydrogenase / enoyl-CoA hydratase / 3-hydroxybutyryl-CoA epimerase: Q0Z83_109460.
Step 15: (S)-Hydroxydecanoyl-CoA <=> 3-Oxodecanoyl-CoA. Reaction R04743. No gene is listed for this step.
Step 16: 3-Oxodecanoyl-CoA <=> Octanoyl-CoA + Acetyl-CoA. Octanoyl-CoA + Acetyl-CoA <=> CoA + 3-Oxodecanoyl-CoA (R03778, EC 2.3.1.16). Catalysed by acetyl-CoA acyltransferase: Q0Z83_101710.
Step 17: Octanoyl-CoA <=> trans-Oct-2-enoyl-CoA. Octanoyl-CoA + FAD <=> trans-Oct-2-enoyl-CoA + FADH2 (R03777, EC 1.3.3.6, 1.3.8.7, 1.3.8.8). Catalysed by acyl-CoA oxidase: Q0Z83_063190; acyl-CoA dehydrogenase: Q0Z83_012600, Q0Z83_020360, Q0Z83_067600, Q0Z83_095970; long-chain-acyl-CoA dehydrogenase: Q0Z83_013750, Q0Z83_058050, Q0Z83_059010.
Step 18: trans-Oct-2-enoyl-CoA <=> (S)-3-Hydroxyoctanoyl-CoA. (S)-3-Hydroxyoctanoyl-CoA <=> trans-Oct-2-enoyl-CoA + H2O (R04746, EC 4.2.1.17). Catalysed by enoyl-CoA hydratase: Q0Z83_098420; 3-hydroxyacyl-CoA dehydrogenase / enoyl-CoA hydratase / 3-hydroxybutyryl-CoA epimerase: Q0Z83_109460.
Step 19: (S)-3-Hydroxyoctanoyl-CoA <=> 3-Oxooctanoyl-CoA. (S)-3-Hydroxyoctanoyl-CoA + NAD+ <=> 3-Oxooctanoyl-CoA + NADH + H+ (R04745, EC 1.1.1.35). Catalysed by 3-hydroxyacyl-CoA dehydrogenase / enoyl-CoA hydratase / 3-hydroxybutyryl-CoA epimerase: Q0Z83_109460.
Step 20: 3-Oxooctanoyl-CoA <=> Hexanoyl-CoA + Acetyl-CoA. Hexanoyl-CoA + Acetyl-CoA <=> CoA + 3-Oxooctanoyl-CoA (R04747, EC 2.3.1.16). Catalysed by acetyl-CoA acyltransferase: Q0Z83_101710.
Step 21: Hexanoyl-CoA <=> trans-Hex-2-enoyl-CoA. Hexanoyl-CoA + FAD <=> trans-Hex-2-enoyl-CoA + FADH2 (R04751, EC 1.3.3.6, 1.3.8.7, 1.3.8.8). Catalysed by acyl-CoA oxidase: Q0Z83_063190; acyl-CoA dehydrogenase: Q0Z83_012600, Q0Z83_020360, Q0Z83_067600, Q0Z83_095970; long-chain-acyl-CoA dehydrogenase: Q0Z83_013750, Q0Z83_058050, Q0Z83_059010.
Step 22: trans-Hex-2-enoyl-CoA <=> (S)-Hydroxyhexanoyl-CoA. (S)-Hydroxyhexanoyl-CoA <=> trans-Hex-2-enoyl-CoA + H2O (R04749, EC 4.2.1.17). Catalysed by enoyl-CoA hydratase: Q0Z83_098420; 3-hydroxyacyl-CoA dehydrogenase / enoyl-CoA hydratase / 3-hydroxybutyryl-CoA epimerase: Q0Z83_109460.
Step 23: (S)-Hydroxyhexanoyl-CoA <=> 3-Oxohexanoyl-CoA. (S)-Hydroxyhexanoyl-CoA + NAD+ <=> 3-Oxohexanoyl-CoA + NADH + H+ (R04748, EC 1.1.1.35). Catalysed by 3-hydroxyacyl-CoA dehydrogenase / enoyl-CoA hydratase / 3-hydroxybutyryl-CoA epimerase: Q0Z83_109460.
Step 24: 3-Oxohexanoyl-CoA <=> Butanoyl-CoA + Acetyl-CoA. Acetyl-CoA + Butanoyl-CoA <=> CoA + 3-Oxohexanoyl-CoA (R01177, EC 2.3.1.16, 2.3.1.9). Catalysed by acetyl-CoA C-acetyltransferase: Q0Z83_002660, Q0Z83_034300, Q0Z83_036320, Q0Z83_065060, Q0Z83_065330, Q0Z83_065440, Q0Z83_080190, Q0Z83_098230, Q0Z83_109470; acetyl-CoA acyltransferase: Q0Z83_101710.
Step 25: Butanoyl-CoA <=> Crotonoyl-CoA. Butanoyl-CoA + FAD <=> FADH2 + Crotonoyl-CoA (R01175, EC 1.3.3.6, 1.3.8.7). Catalysed by acyl-CoA oxidase: Q0Z83_063190; acyl-CoA dehydrogenase: Q0Z83_012600, Q0Z83_020360, Q0Z83_067600, Q0Z83_095970.
Step 26: Crotonoyl-CoA <=> (S)-3-Hydroxybutanoyl-CoA. (S)-3-Hydroxybutanoyl-CoA <=> Crotonoyl-CoA + H2O (R03026, EC 4.2.1.17). Catalysed by enoyl-CoA hydratase: Q0Z83_098420; 3-hydroxyacyl-CoA dehydrogenase / enoyl-CoA hydratase / 3-hydroxybutyryl-CoA epimerase: Q0Z83_109460.
Step 27: (S)-3-Hydroxybutanoyl-CoA <=> Acetoacetyl-CoA. (S)-3-Hydroxybutanoyl-CoA + NAD+ <=> Acetoacetyl-CoA + NADH + H+ (R01975, EC 1.1.1.35). Catalysed by 3-hydroxyacyl-CoA dehydrogenase / enoyl-CoA hydratase / 3-hydroxybutyryl-CoA epimerase: Q0Z83_109460.
Step 28: Acetoacetyl-CoA <=> Acetyl-CoA. 2 Acetyl-CoA <=> CoA + Acetoacetyl-CoA (R00238, EC 2.3.1.16, 2.3.1.9). Catalysed by acetyl-CoA C-acetyltransferase: Q0Z83_002660, Q0Z83_034300, Q0Z83_036320, Q0Z83_065060, Q0Z83_065330, Q0Z83_065440, Q0Z83_080190, Q0Z83_098230, Q0Z83_109470; acetyl-CoA acyltransferase: Q0Z83_101710.

## Reaction sequence 2
Step 1: Acetyl-CoA + Oxaloacetate <=> Citrate. Citrate + CoA <=> Acetyl-CoA + H2O + Oxaloacetate (R00351, EC 2.3.3.1). Catalysed by citrate synthase: Q0Z83_004920, Q0Z83_016280, Q0Z83_040590, Q0Z83_057690, Q0Z83_057700, Q0Z83_084270.
Step 2: Citrate <=> Isocitrate. Citrate <=> cis-Aconitate + H2O (R01325, EC 4.2.1.3). Catalysed by aconitate hydratase: acnA (Q0Z83_070470). Then: Isocitrate <=> cis-Aconitate + H2O (R01900, EC 4.2.1.3). Catalysed by aconitate hydratase: acnA. Alternatively: Citrate <=> Isocitrate (R01324, EC 4.2.1.3). Catalysed by aconitate hydratase: acnA.
Step 3: Isocitrate <=> 2-Oxoglutarate. Isocitrate + NADP+ <=> Oxalosuccinate + NADPH + H+ (R01899, EC 1.1.1.42). Catalysed by isocitrate dehydrogenase: Q0Z83_080740. Then: Oxalosuccinate <=> 2-Oxoglutarate + CO2 (R00268, EC 1.1.1.42). Catalysed by isocitrate dehydrogenase: Q0Z83_080740. Alternatively: Isocitrate + NADP+ <=> 2-Oxoglutarate + CO2 + NADPH + H+ (R00267, EC 1.1.1.42). Catalysed by isocitrate dehydrogenase: Q0Z83_080740.
Step 4: 2-Oxoglutarate + Enzyme N6-(lipoyl)lysine => [Dihydrolipoyllysine-residue succinyltransferase] S-succinyldihydrolipoyllysine. 2-Oxoglutarate + Thiamin diphosphate <=> 3-Carboxy-1-hydroxypropyl-ThPP + CO2 (R00621, EC 1.2.4.2). Catalysed by multifunctional 2-oxoglutarate metabolism enzyme: Q0Z83_097200. Then: 3-Carboxy-1-hydroxypropyl-ThPP + Enzyme N6-(lipoyl)lysine <=> [Dihydrolipoyllysine-residue succinyltransferase] S-succinyldihydrolipoyllysine + Thiamin diphosphate (R03316, EC 1.2.4.2). Catalysed by multifunctional 2-oxoglutarate metabolism enzyme: Q0Z83_097200. Alternatively: 2-Oxoglutarate + Enzyme N6-(lipoyl)lysine <=> [Dihydrolipoyllysine-residue succinyltransferase] S-succinyldihydrolipoyllysine + CO2 (R01700, EC 1.2.4.2). Catalysed by multifunctional 2-oxoglutarate metabolism enzyme: Q0Z83_097200.
Step 5: [Dihydrolipoyllysine-residue succinyltransferase] S-succinyldihydrolipoyllysine => Succinyl-CoA + Enzyme N6-(dihydrolipoyl)lysine. Succinyl-CoA + Enzyme N6-(dihydrolipoyl)lysine <=> CoA + [Dihydrolipoyllysine-residue succinyltransferase] S-succinyldihydrolipoyllysine (R02570, EC 2.3.1.61). Catalysed by multifunctional 2-oxoglutarate metabolism enzyme: Q0Z83_097200.
Step 6: Enzyme N6-(dihydrolipoyl)lysine <=> Enzyme N6-(lipoyl)lysine. Enzyme N6-(dihydrolipoyl)lysine + NAD+ <=> Enzyme N6-(lipoyl)lysine + NADH + H+ (R07618, EC 1.8.1.4). Catalysed by dihydrolipoyl dehydrogenase: lpdA (Q0Z83_073510).
- Alternative to steps 4-5: 2-Oxoglutarate <=> Succinyl-CoA. 2 Reduced ferredoxin + Succinyl-CoA + CO2 + 2 H+ <=> 2 Oxidized ferredoxin + 2-Oxoglutarate + CoA (R01197, EC 1.2.7.11, 1.2.7.3). Catalysed by 2-oxoglutarate/2-oxoacid ferredoxin oxidoreductase subunit alpha: Q0Z83_094150; 2-oxoglutarate/2-oxoacid ferredoxin oxidoreductase subunit beta: Q0Z83_094140.
Step 7: Succinyl-CoA <=> Succinate. ATP + Succinate + CoA <=> ADP + Orthophosphate + Succinyl-CoA (R00405, EC 6.2.1.5). Catalysed by succinyl-CoA synthetase alpha subunit: sucD_1 (Q0Z83_017720), sucD_2 (Q0Z83_080820); succinyl-CoA synthetase beta subunit: sucC_1 (Q0Z83_017730), sucC_2 (Q0Z83_080830).
Step 8: Succinate <=> Fumarate. Quinone + Succinate <=> Hydroquinone + Fumarate (R02164, EC 1.3.5.1). Catalysed by succinate dehydrogenase flavoprotein subunit: Q0Z83_072480, Q0Z83_096110; succinate dehydrogenase iron-sulfur subunit: Q0Z83_072490, Q0Z83_096100; succinate dehydrogenase cytochrome b subunit: Q0Z83_072470.
Step 9: Fumarate <=> (S)-Malate. (S)-Malate <=> Fumarate + H2O (R01082, EC 4.2.1.2). Catalysed by fumarate hydratase, class I: Q0Z83_092250; fumarate hydratase, class II: Q0Z83_092280.
Step 10: (S)-Malate <=> Oxaloacetate. (S)-Malate + NAD+ <=> Oxaloacetate + NADH + H+ (R00342, EC 1.1.1.37). Catalysed by malate dehydrogenase: mdh (Q0Z83_080770).

## Reaction sequence 3 (genes listed for only part of it)
Step 1: GTP <=> Formamidopyrimidine nucleoside triphosphate. GTP + H2O <=> Formamidopyrimidine nucleoside triphosphate (R00428, EC 3.5.4.16). Catalysed by GTP cyclohydrolase IA: folE_1 (Q0Z83_091610), folE_2 (Q0Z83_111510); GTP cyclohydrolase IB: folE2 (Q0Z83_089940).
Step 2: Formamidopyrimidine nucleoside triphosphate <=> 2,5-Diaminopyrimidine nucleoside triphosphate. Formamidopyrimidine nucleoside triphosphate + H2O <=> 2,5-Diaminopyrimidine nucleoside triphosphate + Formate (R05046, EC 3.5.4.16). Catalysed by GTP cyclohydrolase IA: folE_1, folE_2; GTP cyclohydrolase IB: folE2.
Step 3: 2,5-Diaminopyrimidine nucleoside triphosphate <=> 2,5-Diamino-6-(5'-triphosphoryl-3',4'-trihydroxy-2'-oxopentyl)-amino-4-oxopyrimidine (R05048, EC 3.5.4.16). Catalysed by GTP cyclohydrolase IA: folE_1, folE_2; GTP cyclohydrolase IB: folE2.
Step 4: 2,5-Diamino-6-(5'-triphosphoryl-3',4'-trihydroxy-2'-oxopentyl)-amino-4-oxopyrimidine <=> 7,8-Dihydroneopterin 3'-triphosphate. 7,8-Dihydroneopterin 3'-triphosphate + H2O <=> 2,5-Diamino-6-(5'-triphosphoryl-3',4'-trihydroxy-2'-oxopentyl)-amino-4-oxopyrimidine (R04639, EC 3.5.4.16). Catalysed by GTP cyclohydrolase IA: folE_1, folE_2; GTP cyclohydrolase IB: folE2.
Step 5: 7,8-Dihydroneopterin 3'-triphosphate <=> Dihydroneopterin phosphate. Reaction R04638. No gene is listed for this step.
Step 6: Dihydroneopterin phosphate <=> 7,8-Dihydroneopterin. Reaction R04621. No gene is listed for this step.
- Alternative to steps 5-6: 7,8-Dihydroneopterin 3'-triphosphate <=> 7,8-Dihydroneopterin. 7,8-Dihydroneopterin 3'-triphosphate + 3 H2O <=> 7,8-Dihydroneopterin + 3 Orthophosphate (R04620, EC 3.1.3.1). Catalysed by alkaline phosphatase: Q0Z83_001800; alkaline phosphatase D: Q0Z83_059330, Q0Z83_076370, Q0Z83_088820.
Step 7: 7,8-Dihydroneopterin <=> 6-(Hydroxymethyl)-7,8-dihydropterin. 7,8-Dihydroneopterin <=> Glycolaldehyde + 6-(Hydroxymethyl)-7,8-dihydropterin (R03504, EC 4.1.2.25). Catalysed by 7,8-dihydroneopterin aldolase/epimerase/oxygenase: folB (Q0Z83_091780).
Step 8: 6-(Hydroxymethyl)-7,8-dihydropterin <=> 6-Hydroxymethyl-7,8-dihydropterin diphosphate. ATP + 6-(Hydroxymethyl)-7,8-dihydropterin <=> AMP + 6-Hydroxymethyl-7,8-dihydropterin diphosphate (R03503, EC 2.7.6.3). Catalysed by 2-amino-4-hydroxy-6-hydroxymethyldihydropteridine diphosphokinase: folK (Q0Z83_091790).
Step 9: From the product of step 7: 6-(Hydroxymethyl)-7,8-dihydropterin <=> Dihydropteroate. 6-(Hydroxymethyl)-7,8-dihydropterin + 4-Aminobenzoate <=> Dihydropteroate + H2O (R03066, EC 2.5.1.15). Catalysed by dihydropteroate synthase: folP_1 (Q0Z83_056320), folP_2 (Q0Z83_091770).
Step 10: From the product of step 8: 6-Hydroxymethyl-7,8-dihydropterin diphosphate <=> Dihydropteroate. 6-Hydroxymethyl-7,8-dihydropterin diphosphate + 4-Aminobenzoate <=> Diphosphate + Dihydropteroate (R03067, EC 2.5.1.15). Catalysed by dihydropteroate synthase: folP_1, folP_2.
Step 11: Dihydropteroate <=> Dihydrofolate. ATP + Dihydropteroate + L-Glutamate <=> ADP + Orthophosphate + Dihydrofolate (R02237, EC 6.3.2.12, 6.3.2.17). Catalysed by dihydrofolate synthase / folylpolyglutamate synthase: Q0Z83_076450.
Step 12: Dihydrofolate <=> Tetrahydrofolate. Tetrahydrofolate + NAD+ <=> Dihydrofolate + NADH + H+ (R00936, EC 1.5.1.3). Catalysed by dihydrofolate reductase: Q0Z83_101830. Alternatively: Tetrahydrofolate + NADP+ <=> Dihydrofolate + NADPH + H+ (R00939, EC 1.5.1.3). Catalysed by dihydrofolate reductase: Q0Z83_101830.

## Reaction sequence 4
Step 1: beta-D-Glucose 6-phosphate <=> D-Glucono-1,5-lactone 6-phosphate. beta-D-Glucose 6-phosphate + NADP+ <=> D-Glucono-1,5-lactone 6-phosphate + NADPH + H+ (R02736, EC 1.1.1.363, 1.1.1.49). Catalysed by glucose-6-phosphate 1-dehydrogenase: zwf_1 (Q0Z83_007210), zwf_2 (Q0Z83_064790), zwf_3 (Q0Z83_070850). Alternatively: beta-D-Glucose 6-phosphate + NAD+ <=> D-Glucono-1,5-lactone 6-phosphate + NADH + H+ (R10907, EC 1.1.1.363). Catalysed by glucose-6-phosphate 1-dehydrogenase: zwf_1, zwf_2, zwf_3.
Step 2: D-Glucono-1,5-lactone 6-phosphate <=> 6-Phospho-D-gluconate. D-Glucono-1,5-lactone 6-phosphate + H2O <=> 6-Phospho-D-gluconate (R02035, EC 3.1.1.31). Catalysed by 6-phosphogluconolactonase: pgl (Q0Z83_070870); 6-phosphogluconolactonase: Q0Z83_077590.
Step 3: 6-Phospho-D-gluconate <=> D-Ribulose 5-phosphate. 6-Phospho-D-gluconate + NADP+ <=> D-Ribulose 5-phosphate + CO2 + NADPH + H+ (R01528, EC 1.1.1.44). Catalysed by 6-phosphogluconate dehydrogenase: gndA (Q0Z83_009570), gnd (Q0Z83_088150). Alternatively: 6-Phospho-D-gluconate + NAD+ <=> D-Ribulose 5-phosphate + CO2 + NADH + H+ (R10221, EC 1.1.1.343). Catalysed by 6-phosphogluconate dehydrogenase: gndA, gnd.
Step 4: D-Ribulose 5-phosphate <=> D-Xylulose 5-phosphate (R01529, EC 5.1.3.1). Catalysed by ribulose-phosphate 3-epimerase: rpe (Q0Z83_107950).
Step 5: From the product of step 3: D-Ribulose 5-phosphate <=> D-Ribose 5-phosphate. D-Ribose 5-phosphate <=> D-Ribulose 5-phosphate (R01056, EC 5.3.1.6). Catalysed by ribose 5-phosphate isomerase B: Q0Z83_034240, Q0Z83_076810.
Step 6: D-Ribose 5-phosphate + D-Xylulose 5-phosphate <=> Sedoheptulose 7-phosphate + D-Glyceraldehyde 3-phosphate. Sedoheptulose 7-phosphate + D-Glyceraldehyde 3-phosphate <=> D-Ribose 5-phosphate + D-Xylulose 5-phosphate (R01641, EC 2.2.1.1). Catalysed by transketolase: tkt (Q0Z83_070830), Q0Z83_089370, Q0Z83_089380.
Step 7: Sedoheptulose 7-phosphate + D-Glyceraldehyde 3-phosphate <=> D-Erythrose 4-phosphate + D-Fructose 6-phosphate (R08575, EC 2.2.1.2). Catalysed by transaldolase: tal (Q0Z83_070840).
Step 8: D-Erythrose 4-phosphate + D-Xylulose 5-phosphate <=> D-Fructose 6-phosphate + D-Glyceraldehyde 3-phosphate. D-Fructose 6-phosphate + D-Glyceraldehyde 3-phosphate <=> D-Erythrose 4-phosphate + D-Xylulose 5-phosphate (R01067, EC 2.2.1.1). Catalysed by transketolase: tkt, Q0Z83_089370, Q0Z83_089380.
Step 9: D-Fructose 6-phosphate <=> alpha-D-Glucose 6-phosphate. alpha-D-Glucose 6-phosphate <=> D-Fructose 6-phosphate (R13199, EC 5.3.1.9). Catalysed by glucose-6-phosphate isomerase: pgi (Q0Z83_008980); glucose/mannose-6-phosphate isomerase: Q0Z83_079440.
Step 10: alpha-D-Glucose 6-phosphate <=> beta-D-Glucose 6-phosphate (R02739, EC 5.3.1.9). Catalysed by glucose-6-phosphate isomerase: pgi; glucose/mannose-6-phosphate isomerase: Q0Z83_079440.

## Reaction sequence 5
Step 1: Pyruvate <=> (S)-2-Acetolactate. (S)-2-Acetolactate + CO2 <=> 2 Pyruvate (R00226, EC 2.2.1.6). Catalysed by acetolactate synthase I/II/III large subunit: ilvB (Q0Z83_040560), Q0Z83_098760; acetolactate synthase I/III small subunit: ilvN (Q0Z83_098770).
Step 2: (S)-2-Acetolactate <=> 3-Hydroxy-3-methyl-2-oxobutanoic acid (R05071, EC 1.1.1.86). Catalysed by ketol-acid reductoisomerase: ilvC (Q0Z83_098780).
Step 3: 3-Hydroxy-3-methyl-2-oxobutanoic acid => (R)-2,3-Dihydroxy-3-methylbutanoate. (R)-2,3-Dihydroxy-3-methylbutanoate + NADP+ <=> 3-Hydroxy-3-methyl-2-oxobutanoic acid + NADPH + H+ (R04440, EC 1.1.1.86). Catalysed by ketol-acid reductoisomerase: ilvC.
- Alternative to steps 2-3: (S)-2-Acetolactate => (R)-2,3-Dihydroxy-3-methylbutanoate. (R)-2,3-Dihydroxy-3-methylbutanoate + NADP+ <=> (S)-2-Acetolactate + NADPH + H+ (R04439, EC 1.1.1.86). Catalysed by ketol-acid reductoisomerase: ilvC.
Step 4: (R)-2,3-Dihydroxy-3-methylbutanoate <=> 3-Methyl-2-oxobutanoic acid. (R)-2,3-Dihydroxy-3-methylbutanoate <=> 3-Methyl-2-oxobutanoic acid + H2O (R04441, EC 4.2.1.9). Catalysed by dihydroxy-acid dehydratase: ilvD (Q0Z83_098740).
Step 5: 3-Methyl-2-oxobutanoic acid <=> L-Valine. L-Valine + 2-Oxoglutarate <=> 3-Methyl-2-oxobutanoic acid + L-Glutamate (R01214, EC 2.6.1.42). Catalysed by branched-chain amino acid aminotransferase: Q0Z83_067140, Q0Z83_098930.
Step 6: New starting compound: 2-Oxobutanoate <=> (S)-2-Aceto-2-hydroxybutanoate. Pyruvate + 2-Oxobutanoate <=> (S)-2-Aceto-2-hydroxybutanoate + CO2 (R08648, EC 2.2.1.6). Catalysed by acetolactate synthase I/II/III large subunit: ilvB, Q0Z83_098760; acetolactate synthase I/III small subunit: ilvN.
Step 7: (S)-2-Aceto-2-hydroxybutanoate <=> (R)-3-Hydroxy-3-methyl-2-oxopentanoate (R05069, EC 1.1.1.86). Catalysed by ketol-acid reductoisomerase: ilvC.
Step 8: (R)-3-Hydroxy-3-methyl-2-oxopentanoate => (R)-2,3-Dihydroxy-3-methylpentanoate. (R)-2,3-Dihydroxy-3-methylpentanoate + NADP+ <=> (R)-3-Hydroxy-3-methyl-2-oxopentanoate + NADPH + H+ (R05068, EC 1.1.1.86). Catalysed by ketol-acid reductoisomerase: ilvC.
Step 9: (R)-2,3-Dihydroxy-3-methylpentanoate <=> (S)-3-Methyl-2-oxopentanoic acid. (R)-2,3-Dihydroxy-3-methylpentanoate <=> (S)-3-Methyl-2-oxopentanoic acid + H2O (R05070, EC 4.2.1.9). Catalysed by dihydroxy-acid dehydratase: ilvD.
Step 10: (S)-3-Methyl-2-oxopentanoic acid <=> L-Isoleucine. L-Isoleucine + 2-Oxoglutarate <=> (S)-3-Methyl-2-oxopentanoic acid + L-Glutamate (R02199, EC 2.6.1.42). Catalysed by branched-chain amino acid aminotransferase: Q0Z83_067140, Q0Z83_098930.

## Reaction sequence 6
Step 1: 5-Phospho-alpha-D-ribose 1-diphosphate + L-Glutamine <=> 5-Phosphoribosylamine. 5-Phosphoribosylamine + Diphosphate + L-Glutamate <=> L-Glutamine + 5-Phospho-alpha-D-ribose 1-diphosphate + H2O (R01072, EC 2.4.2.14). Catalysed by amidophosphoribosyltransferase: purF (Q0Z83_086800).
Step 2: 5-Phosphoribosylamine <=> 5'-Phosphoribosylglycinamide. ATP + 5-Phosphoribosylamine + Glycine <=> ADP + Orthophosphate + 5'-Phosphoribosylglycinamide (R04144, EC 6.3.4.13). Catalysed by phosphoribosylamine---glycine ligase: purD_1 (Q0Z83_086940), purD_2 (Q0Z83_111480).
Step 3: 5'-Phosphoribosylglycinamide <=> 5'-Phosphoribosyl-N-formylglycinamide. 10-Formyltetrahydrofolate + 5'-Phosphoribosylglycinamide <=> Tetrahydrofolate + 5'-Phosphoribosyl-N-formylglycinamide (R04325, EC 2.1.2.2). Catalysed by phosphoribosylglycinamide formyltransferase 1: purN (Q0Z83_080800).
Step 4: 5'-Phosphoribosyl-N-formylglycinamide <=> 2-(Formamido)-N1-(5'-phosphoribosyl)acetamidine. ATP + 5'-Phosphoribosyl-N-formylglycinamide + L-Glutamine + H2O <=> ADP + Orthophosphate + 2-(Formamido)-N1-(5'-phosphoribosyl)acetamidine + L-Glutamate (R04463, EC 6.3.5.3). Catalysed by phosphoribosylformylglycinamidine synthase subunit PurS: purS (Q0Z83_086850); phosphoribosylformylglycinamidine synthase subunit PurQ / glutaminase: purQ (Q0Z83_086840); phosphoribosylformylglycinamidine synthase subunit PurL: purL (Q0Z83_086830).
Step 5: 2-(Formamido)-N1-(5'-phosphoribosyl)acetamidine <=> Aminoimidazole ribotide. ATP + 2-(Formamido)-N1-(5'-phosphoribosyl)acetamidine <=> ADP + Orthophosphate + Aminoimidazole ribotide (R04208, EC 6.3.3.1). Catalysed by phosphoribosylformylglycinamidine cyclo-ligase: purM (Q0Z83_086790).
Step 6: Aminoimidazole ribotide <=> 5-Carboxyamino-1-(5-phospho-D-ribosyl)imidazole. ATP + Aminoimidazole ribotide + HCO3- <=> ADP + Orthophosphate + 5-Carboxyamino-1-(5-phospho-D-ribosyl)imidazole (R07404, EC 6.3.4.18). Catalysed by 5-(carboxyamino)imidazole ribonucleotide synthase: Q0Z83_079940.
Step 7: 5-Carboxyamino-1-(5-phospho-D-ribosyl)imidazole <=> 1-(5-Phospho-D-ribosyl)-5-amino-4-imidazolecarboxylate (R07405, EC 5.4.99.18). Catalysed by 5-(carboxyamino)imidazole ribonucleotide mutase: purE (Q0Z83_079930).
Step 8: 1-(5-Phospho-D-ribosyl)-5-amino-4-imidazolecarboxylate <=> 1-(5'-Phosphoribosyl)-5-amino-4-(N-succinocarboxamide)-imidazole. ATP + 1-(5-Phospho-D-ribosyl)-5-amino-4-imidazolecarboxylate + L-Aspartate <=> ADP + Orthophosphate + 1-(5'-Phosphoribosyl)-5-amino-4-(N-succinocarboxamide)-imidazole (R04591, EC 6.3.2.6). Catalysed by phosphoribosylaminoimidazole-succinocarboxamide synthase: Q0Z83_090670, Q0Z83_111610.
Step 9: 1-(5'-Phosphoribosyl)-5-amino-4-(N-succinocarboxamide)-imidazole <=> 1-(5'-Phosphoribosyl)-5-amino-4-imidazolecarboxamide. 1-(5'-Phosphoribosyl)-5-amino-4-(N-succinocarboxamide)-imidazole <=> Fumarate + 1-(5'-Phosphoribosyl)-5-amino-4-imidazolecarboxamide (R04559, EC 4.3.2.2). Catalysed by adenylosuccinate lyase: purB (Q0Z83_086870).
Step 10: 1-(5'-Phosphoribosyl)-5-amino-4-imidazolecarboxamide <=> 1-(5'-Phosphoribosyl)-5-formamido-4-imidazolecarboxamide. 10-Formyltetrahydrofolate + 1-(5'-Phosphoribosyl)-5-amino-4-imidazolecarboxamide <=> Tetrahydrofolate + 1-(5'-Phosphoribosyl)-5-formamido-4-imidazolecarboxamide (R04560, EC 2.1.2.3). Catalysed by phosphoribosylaminoimidazolecarboxamide formyltransferase / IMP cyclohydrolase: purH (Q0Z83_080790).
Step 11: 1-(5'-Phosphoribosyl)-5-formamido-4-imidazolecarboxamide <=> IMP. IMP + H2O <=> 1-(5'-Phosphoribosyl)-5-formamido-4-imidazolecarboxamide (R01127, EC 3.5.4.10). Catalysed by phosphoribosylaminoimidazolecarboxamide formyltransferase / IMP cyclohydrolase: purH.

## Reaction sequence 7
Step 1: alpha-D-Glucose <=> alpha-D-Glucose 6-phosphate. ATP + alpha-D-Glucose <=> ADP + alpha-D-Glucose 6-phosphate (R01786, EC 2.7.1.2). Catalysed by glucokinase: Q0Z83_007190, Q0Z83_072920, Q0Z83_092490. Alternatively: Polyphosphate + alpha-D-Glucose <=> Polyphosphate + alpha-D-Glucose 6-phosphate (R02189, EC 2.7.1.63). Catalysed by polyphosphate glucokinase: Q0Z83_004750, Q0Z83_102030.
Step 2: alpha-D-Glucose 6-phosphate <=> D-Fructose 6-phosphate. Reaction R13199 (pgi, Q0Z83_079440), as in step 9 of reaction sequence 4.
Step 3: D-Fructose 6-phosphate <=> D-Fructose 1,6-bisphosphate. ATP + D-Fructose 6-phosphate <=> ADP + D-Fructose 1,6-bisphosphate (R00756, EC 2.7.1.11). Catalysed by ATP-dependent phosphofructokinase / diphosphate-dependent phosphofructokinase: Q0Z83_072760.
Step 4: D-Fructose 1,6-bisphosphate <=> Glycerone phosphate + D-Glyceraldehyde 3-phosphate (R01068, EC 4.1.2.13). Catalysed by fructose-bisphosphate aldolase, class II: fbaA (Q0Z83_087040).
Step 5: Glycerone phosphate <=> D-Glyceraldehyde 3-phosphate. D-Glyceraldehyde 3-phosphate <=> Glycerone phosphate (R01015, EC 5.3.1.1). Catalysed by triosephosphate isomerase (TIM): tpiA (Q0Z83_070940).
Step 6: D-Glyceraldehyde 3-phosphate <=> 3-Phospho-D-glyceroyl phosphate. D-Glyceraldehyde 3-phosphate + Orthophosphate + NAD+ <=> 3-Phospho-D-glyceroyl phosphate + NADH + H+ (R01061, EC 1.2.1.12). Catalysed by glyceraldehyde 3-phosphate dehydrogenase (phosphorylating): gap_1 (Q0Z83_004230), gap_2 (Q0Z83_041940), gap_3 (Q0Z83_042090), gap_4 (Q0Z83_070960), gap_5 (Q0Z83_074300).
Step 7: 3-Phospho-D-glyceroyl phosphate <=> 3-Phospho-D-glycerate. ATP + 3-Phospho-D-glycerate <=> ADP + 3-Phospho-D-glyceroyl phosphate (R01512, EC 2.7.2.3). Catalysed by phosphoglycerate kinase: Q0Z83_070950.
Step 8: 3-Phospho-D-glycerate <=> 2-Phospho-D-glycerate. 2-Phospho-D-glycerate <=> 3-Phospho-D-glycerate (R01518, EC 5.4.2.11). Catalysed by 2,3-bisphosphoglycerate-dependent phosphoglycerate mutase: Q0Z83_093870, Q0Z83_107900.
Step 9: 2-Phospho-D-glycerate <=> Phosphoenolpyruvate. 2-Phospho-D-glycerate <=> Phosphoenolpyruvate + H2O (R00658, EC 4.2.1.11). Catalysed by enolase 1/2/3: eno_1 (Q0Z83_035000), eno_2 (Q0Z83_080360).
Step 10: Phosphoenolpyruvate <=> Pyruvate. ATP + Pyruvate <=> ADP + Phosphoenolpyruvate (R00200, EC 2.7.1.40). Catalysed by pyruvate kinase: pyk (Q0Z83_071510).

## Reaction sequence 8
Step 1: 5-Phospho-alpha-D-ribose 1-diphosphate <=> 1-(5-Phospho-D-ribosyl)-ATP. 1-(5-Phospho-D-ribosyl)-ATP + Diphosphate <=> ATP + 5-Phospho-alpha-D-ribose 1-diphosphate (R01071, EC 2.4.2.17). Catalysed by ATP phosphoribosyltransferase: hisG (Q0Z83_108080).
Step 2: 1-(5-Phospho-D-ribosyl)-ATP <=> Phosphoribosyl-AMP. 1-(5-Phospho-D-ribosyl)-ATP + H2O <=> Phosphoribosyl-AMP + Diphosphate (R04035, EC 3.6.1.31). Catalysed by phosphoribosyl-ATP pyrophosphohydrolase: Q0Z83_108070.
Step 3: Phosphoribosyl-AMP <=> 5-(5-Phospho-D-ribosylaminoformimino)-1-(5-phosphoribosyl)-imidazole-4-carboxamide. Phosphoribosyl-AMP + H2O <=> 5-(5-Phospho-D-ribosylaminoformimino)-1-(5-phosphoribosyl)-imidazole-4-carboxamide (R04037, EC 3.5.4.19). Catalysed by phosphoribosyl-AMP cyclohydrolase: hisI (Q0Z83_071630).
Step 4: 5-(5-Phospho-D-ribosylaminoformimino)-1-(5-phosphoribosyl)-imidazole-4-carboxamide <=> N-(5'-Phospho-D-1'-ribulosylformimino)-5-amino-1-(5''-phospho-D-ribosyl)-4-imidazolecarboxamide (R04640, EC 5.3.1.16). Catalysed by phosphoribosyl isomerase A: priA (Q0Z83_071800).
Step 5: N-(5'-Phospho-D-1'-ribulosylformimino)-5-amino-1-(5''-phospho-D-ribosyl)-4-imidazolecarboxamide <=> D-erythro-1-(Imidazol-4-yl)glycerol 3-phosphate. N-(5'-Phospho-D-1'-ribulosylformimino)-5-amino-1-(5''-phospho-D-ribosyl)-4-imidazolecarboxamide + L-Glutamine <=> D-erythro-1-(Imidazol-4-yl)glycerol 3-phosphate + 1-(5'-Phosphoribosyl)-5-amino-4-imidazolecarboxamide + L-Glutamate (R04558, EC 4.3.2.10). Catalysed by imidazole glycerol-phosphate synthase subunit HisF: hisF (Q0Z83_071770); imidazole glycerol-phosphate synthase subunit HisH: hisH (Q0Z83_071820).
Step 6: D-erythro-1-(Imidazol-4-yl)glycerol 3-phosphate <=> 3-(Imidazol-4-yl)-2-oxopropyl phosphate. D-erythro-1-(Imidazol-4-yl)glycerol 3-phosphate <=> 3-(Imidazol-4-yl)-2-oxopropyl phosphate + H2O (R03457, EC 4.2.1.19). Catalysed by imidazoleglycerol-phosphate dehydratase: hisB (Q0Z83_071840).
Step 7: 3-(Imidazol-4-yl)-2-oxopropyl phosphate <=> L-Histidinol phosphate. L-Histidinol phosphate + 2-Oxoglutarate <=> 3-(Imidazol-4-yl)-2-oxopropyl phosphate + L-Glutamate (R03243, EC 2.6.1.9). Catalysed by histidinol-phosphate aminotransferase: Q0Z83_071850, cobC (Q0Z83_077020), hisC (Q0Z83_092210).
Step 8: L-Histidinol phosphate <=> L-Histidinol. L-Histidinol phosphate + H2O <=> L-Histidinol + Orthophosphate (R03013, EC 3.1.3.15). Catalysed by histidinol-phosphatase: hisN_1 (Q0Z83_005850), hisN_2 (Q0Z83_096880).
Step 9: L-Histidinol <=> L-Histidinal. L-Histidinol + NAD+ <=> L-Histidinal + NADH + H+ (R03012, EC 1.1.1.23). Catalysed by histidinol dehydrogenase: hisD (Q0Z83_071860).
Step 10: L-Histidinal <=> L-Histidine. L-Histidinal + H2O + NAD+ <=> L-Histidine + NADH + H+ (R01163, EC 1.1.1.23). Catalysed by histidinol dehydrogenase: hisD.

The pathway described above: Metabolic pathways - Actinoplanes sichuanensis
KEGG pathway asic01100
Class: Pathway map
